Cardiolipin Biosynthesis CL(18:1(9Z)/20:5(5Z,8Z,11Z,14Z,17Z)/14:0/18:2(9Z,12Z)) (SMP0215720, PW217413)

Organism: Homo sapiens
Category: Metabolite Pathway / Metabolic

Summary
Cardiolipin (CL) is an important component of the inner mitochondrial membrane where it constitutes about 20% of the total lipid composition. It is essential for the optimal function of numerous enzymes that are involved in mitochondrial energy metabolism (Wikipedia). Cardiolipin biosynthesis occurs mainly in the mitochondria, but there also exists an alternative synthesis route for CDP-diacylglycerol that takes place in the endoplasmic reticulum. This second route may supplement this pathway. All membrane-localized enzymes are coloured dark green in the image. First, dihydroxyacetone phosphate (or glycerone phosphate) from glycolysis is used by the cytosolic enzyme glycerol-3-phosphate dehydrogenase [NAD(+)] to synthesize sn-glycerol 3-phosphate. Second, the mitochondrial outer membrane enzyme glycerol-3-phosphate acyltransferase esterifies an acyl-group to the sn-1 position of sn-glycerol 3-phosphate to form 1-acyl-sn-glycerol 3-phosphate (lysophosphatidic acid or LPA). Third, the enzyme 1-acyl-sn-glycerol-3-phosphate acyltransferase converts LPA into phosphatidic acid (PA or 1,2-diacyl-sn-glycerol 3-phosphate) by esterifying an acyl-group to the sn-2 position of the glycerol backbone. PA is then transferred to the inner mitochondrial membrane to continue cardiolipin synthesis. Fourth, magnesium-dependent phosphatidate cytidylyltransferase catalyzes the conversion of PA into CDP-diacylglycerol. Fifth, CDP-diacylglycerol--glycerol-3-phosphate 3-phosphatidyltransferase synthesizes phosphatidylglycerophosphate (PGP). Sixth, phosphatidylglycerophosphatase and protein-tyrosine phosphatase dephosphorylates PGP to form phosphatidylglycerol (PG). Last, cardiolipin synthase catalyzes the synthesis of cardiolipin by transferring a phosphatidyl group from a second CDP-diacylglycerol to PG. It requires a divalent metal cation cofactor.

Reactions among these elements
1. Dihydroxyacetone phosphate + NADH => Glycerol 3-phosphate + NAD; catalyst: Glycerol-3-phosphate dehydrogenase [NAD(+)], cytoplasmic (GPD1)
2. CDP-DG(18:1(9Z)/20:5(5Z,8Z,11Z,14Z,17Z)) + Glycerol 3-phosphate => PGP(18:1(9Z)/20:5(5Z,8Z,11Z,14Z,17Z)) + Cytidine monophosphate; catalyst: CDP-diacylglycerol--glycerol-3-phosphate 3-phosphatidyltransferase, mitochondrial
3. Oleoyl-CoA + Glycerol 3-phosphate => Coenzyme A + LysoPA(18:1(9Z)/0:0); catalyst: Glycerol-3-phosphate acyltransferase (GPAM), glycerol-3-phosphate acyltransferase
4. LysoPA(18:1(9Z)/0:0) + Eicosapentaenoyl-CoA => Coenzyme A + PA(18:1(9Z)/20:5(5Z,8Z,11Z,14Z,17Z)); catalyst: 1-Acyl-sn-glycerol-3-phosphate acyltransferase epsilon

Proteins
Glycerol-3-phosphate dehydrogenase [NAD(+)], cytoplasmic (GPD1, P21695); 1-Acyl-sn-glycerol-3-phosphate acyltransferase epsilon (AGPAT5, Q9NUQ2); Phosphatidate cytidylyltransferase 2 (CDS2, O95674); CDP-diacylglycerol--glycerol-3-phosphate 3-phosphatidyltransferase, mitochondrial (PGS1, Q32NB8); Phosphatidylglycerophosphatase and protein-tyrosine phosphatase 1 (PTPMT1, Q8WUK0); Cardiolipin synthase (CRLS1, Q9UJA2); Glycerol-3-phosphate acyltransferase

Genes in the diagram
GPAM

Metabolites
CDP-DG(14:0/18:2(9Z,12Z)); CDP-DG(18:1(9Z)/20:5(5Z,8Z,11Z,14Z,17Z)); Coenzyme A; Cytidine monophosphate; Cytidine triphosphate; Dihydroxyacetone phosphate; Eicosapentaenoyl-CoA; Glycerol 3-phosphate; Hydrogen Ion; LysoPA(18:1(9Z)/0:0); NAD; NADH; Oleoyl-CoA; PA(18:1(9Z)/20:5(5Z,8Z,11Z,14Z,17Z)); PG(16:0/16:0); PGP(18:1(9Z)/20:5(5Z,8Z,11Z,14Z,17Z)); Phosphate; Pyrophosphate; Water

References
PMID 16678169, PMID 21173190, PMID 22409430, PMID 18238778, PMID 24549054, PMID 7772607, PMID 14702039, PMID 17974005